# Sulfur relay system - Bacillus sp. BD59S
KEGG pathway babd04122
Organism: Bacillus sp. BD59S (Prokaryotes > Bacteria > Bacilli > Bacillus)
The steps and any description are KEGG's general ones. This genome's genes are matched to them by orthology.
Only part of this genome's gene assignments is listed here.
Class: Genetic Information Processing > Folding, sorting and degradation

Interactions and regulation (reference wiring, genes placed by orthology)
* Key: -> activation, -| inhibition, => induced expression, =| repressed expression, --- binding, -+- dissociation, ..> indirect effect, -/- lost interaction, ... state change.
* thiS -> thiF

Genes
* mnmA (EKQ63_23520): tRNA-uridine 2-sulfurtransferase [K00566; EC 2.8.1.13]
* EKQ63_09520: sulfurtransferase [K01011; EC 2.8.1.1, 2.8.1.2]
* thiF (EKQ63_05425): sulfur carrier protein ThiS adenylyltransferase [K03148; EC 2.7.7.73]
* thiS (EKQ63_05415): sulfur carrier protein [K03154]
* moaD (EKQ63_18705): sulfur-carrier protein [K03636]
* moaD (EKQ63_25100): sulfur-carrier protein [K03636]
